KBase model GCF_000011305.1: Lipopolysaccharide Biosynthesis / Recycling
Organism: Corynebacterium efficiens YS-314
10 reactions.
The model file names no subsystems; reactions are grouped by the subsystem or pathway that their identifiers have in BiGG, VMH, KEGG or MetaCyc, so a group may be only a fragment of its pathway.

1. LPS heptose kinase I (LPS core synthesis)
   ATP + heptosyl-heptosyl-kdo2-lipidA => ADP + 4 H+ + phospho-heptosyl-heptosyl-kdo2-lipidA  (cytosol)

2. heptosyltransferase III (LPS core synthesis)
   ADP-L-glycero-D-manno-heptose + phospho-heptosyl-heptosyl-kdo2-lipidA => ADP + heptosyl-phospho-heptosyl-heptosyl-kdo2-lipidA  (cytosol)

3. LPS heptose kinase II (LPS core synthesis)
   ATP + heptosyl-phospho-heptosyl-heptosyl-kdo2-lipidA => ADP + H+ + phospho-heptosyl-phospho-heptosyl-heptosyl-kdo2-lipidA  (cytosol)

4. 3-deoxy-D-manno-octulosonic acid transferase III (LPS core biosynthesis)
   CMP-KDO + phospho-heptosyl-phospho-heptosyl-heptosyl-kdo2-lipidA => CMP + H+ + kdo-phospho-heptosyl-phospho-heptosyl-heptosyl-kdo2-lipidA  (cytosol)

5. rhamnosyltransferase I (LPS core biosynthesis)
   4 H+ + dTDP-rhamnose + kdo-phospho-heptosyl-phospho-heptosyl-heptosyl-kdo2-lipidA => dTDP + inner core oligosaccharide lipid A  (cytosol)

6. glucosyltransferase I (LPS core synthesis)
   UDP-glucose + inner core oligosaccharide lipid A => UDP + 4 H+ + glucosyl-inner core oligosaccharide lipid A  (cytosol)

7. galactosyltransferase I (LPS core synthesis)
   UDP-glucose + glucosyl-inner core oligosaccharide lipid A => UDP + galactosyl-glucosyl-inner core oligosaccharide lipid A  (cytosol)

8. glucosyltransferase II (LPS core synthesis)
   UDP-glucose + galactosyl-glucosyl-inner core oligosaccharide lipid A => UDP + glucosyl-galactosyl-glucosyl-inner core oligosaccharide lipid A  (cytosol)

9. glucosyltransferase III (LPS core synthesis)
   UDP-glucose + glucosyl-galactosyl-glucosyl-inner core oligosaccharide lipid A => UDP + glucosyl-glucosyl-galactosyl-glucosyl-inner core oligosaccharide lipid A  (cytosol)

10. heptosyltransferase IV (LPS core synthesis)
   ADP-L-glycero-D-manno-heptose + glucosyl-glucosyl-galactosyl-glucosyl-inner core oligosaccharide lipid A => ADP + core oligosaccharide lipid A  (cytosol)